A KEGG organism pathway
Organism: Helicobacter pylori 26695 (Prokaryotes > Bacteria > Campylobacterota > Helicobacter)
Projected from a reference pathway through KEGG orthologs, so not all of it need apply to this organism.

Reaction sequence 1:
(1) D-Fructose 6-phosphate => D-Glucosamine 6-phosphate. L-Glutamine + D-Fructose 6-phosphate <=> L-Glutamate + D-Glucosamine 6-phosphate (R00768, EC 2.6.1.16). Catalysed by glutamine---fructose-6-phosphate transaminase (isomerizing): HP_1532.
(2) D-Glucosamine 6-phosphate => alpha-D-Glucosamine 1-phosphate. alpha-D-Glucosamine 1-phosphate <=> D-Glucosamine 6-phosphate (R02060, EC 5.4.2.10). Catalysed by phosphoglucosamine mutase: HP_0075.
(3) alpha-D-Glucosamine 1-phosphate => N-Acetyl-alpha-D-glucosamine 1-phosphate. Acetyl-CoA + alpha-D-Glucosamine 1-phosphate <=> CoA + N-Acetyl-alpha-D-glucosamine 1-phosphate (R05332, EC 2.3.1.157). Catalysed by bifunctional UDP-N-acetylglucosamine pyrophosphorylase / glucosamine-1-phosphate N-acetyltransferase: HP_0683.
(4) N-Acetyl-alpha-D-glucosamine 1-phosphate => UDP-N-acetyl-alpha-D-glucosamine. UTP + N-Acetyl-alpha-D-glucosamine 1-phosphate <=> Diphosphate + UDP-N-acetyl-alpha-D-glucosamine (R00416, EC 2.7.7.23). Catalysed by bifunctional UDP-N-acetylglucosamine pyrophosphorylase / glucosamine-1-phosphate N-acetyltransferase: HP_0683.
(5) UDP-N-acetyl-alpha-D-glucosamine => UDP-N-acetyl-3-(1-carboxyvinyl)-D-glucosamine. Phosphoenolpyruvate + UDP-N-acetyl-alpha-D-glucosamine <=> UDP-N-acetyl-3-(1-carboxyvinyl)-D-glucosamine + Orthophosphate (R00660, EC 2.5.1.7). Catalysed by UDP-N-acetylglucosamine 1-carboxyvinyltransferase: HP_0648.
(6) UDP-N-acetyl-3-(1-carboxyvinyl)-D-glucosamine => UDP-N-acetylmuramate. UDP-N-acetylmuramate + NAD+ <=> UDP-N-acetyl-3-(1-carboxyvinyl)-D-glucosamine + NADH + H+ (R03191, EC 1.3.1.98). Catalysed by UDP-N-acetylmuramate dehydrogenase: HP_1418. Alternatively: UDP-N-acetylmuramate + NADP+ <=> UDP-N-acetyl-3-(1-carboxyvinyl)-D-glucosamine + NADPH + H+ (R03192, EC 1.3.1.98). Catalysed by UDP-N-acetylmuramate dehydrogenase: HP_1418.

Reaction sequence 2:
(1) UDP-N-acetyl-alpha-D-glucosamine => UDP-2-acetamido-2,6-dideoxy-beta-L-arabino-hexos-4-ulose. UDP-N-acetyl-alpha-D-glucosamine <=> UDP-2-acetamido-2,6-dideoxy-beta-L-arabino-hexos-4-ulose + H2O (R09697, EC 4.2.1.115). Catalysed by UDP-N-acetylglucosamine 4,6-dehydratase: HP_0840.
(2) UDP-2-acetamido-2,6-dideoxy-beta-L-arabino-hexos-4-ulose => UDP-4-amino-4,6-dideoxy-N-acetyl-beta-L-altrosamine. UDP-4-amino-4,6-dideoxy-N-acetyl-beta-L-altrosamine + 2-Oxoglutarate <=> UDP-2-acetamido-2,6-dideoxy-beta-L-arabino-hexos-4-ulose + L-Glutamate (R09825, EC 2.6.1.92). Catalysed by UDP-4-amino-4,6-dideoxy-L-N-acetyl-beta-L-altrosamine transaminase: HP_0366.
(3) UDP-4-amino-4,6-dideoxy-N-acetyl-beta-L-altrosamine => UDP-2,4-bis(acetamido)-2,4,6-trideoxy-beta-L-altropyranose. UDP-4-amino-4,6-dideoxy-N-acetyl-beta-L-altrosamine + Acetyl-CoA <=> UDP-2,4-bis(acetamido)-2,4,6-trideoxy-beta-L-altropyranose + CoA (R09842, EC 2.3.1.202). Catalysed by UDP-4-amino-4,6-dideoxy-N-acetyl-beta-L-altrosamine N-acetyltransferase: HP_0327.
(4) UDP-2,4-bis(acetamido)-2,4,6-trideoxy-beta-L-altropyranose => 2,4-Bis(acetamido)-2,4,6-trideoxy-beta-L-altropyranose. UDP-2,4-bis(acetamido)-2,4,6-trideoxy-beta-L-altropyranose + H2O <=> 2,4-Bis(acetamido)-2,4,6-trideoxy-beta-L-altropyranose + UDP (R09834, EC 3.6.1.57). Catalysed by UDP-2,4-diacetamido-2,4,6-trideoxy-beta-L-altropyranose hydrolase: HP_0326.
(5) 2,4-Bis(acetamido)-2,4,6-trideoxy-beta-L-altropyranose => Pseudaminic acid. 2,4-Bis(acetamido)-2,4,6-trideoxy-beta-L-altropyranose + Phosphoenolpyruvate + H2O <=> Pseudaminic acid + Orthophosphate (R09841, EC 2.5.1.97). Catalysed by pseudaminic acid synthase: HP_0178.
(6) Pseudaminic acid => CMP-pseudaminic acid. Pseudaminic acid + CTP <=> CMP-pseudaminic acid + Diphosphate (R09843, EC 2.7.7.81). Catalysed by pseudaminic acid cytidylyltransferase: HP_0326.

Reaction sequence 3:
(1) Sedoheptulose 7-phosphate <=> D-glycero-beta-D-manno-Heptose 7-phosphate (R05645, EC 5.3.1.28). Catalysed by D-sedoheptulose 7-phosphate isomerase: HP_0857.
(2) D-glycero-beta-D-manno-Heptose 7-phosphate => D-glycero-beta-D-manno-Heptose 1,7-bisphosphate. ATP + D-glycero-beta-D-manno-Heptose 7-phosphate <=> ADP + D-glycero-beta-D-manno-Heptose 1,7-bisphosphate (R05646, EC 2.7.1.167). Catalysed by D-beta-D-heptose 7-phosphate kinase / D-beta-D-heptose 1-phosphate adenosyltransferase: HP_0858.
(3) D-glycero-beta-D-manno-Heptose 1,7-bisphosphate => D-glycero-beta-D-manno-Heptose 1-phosphate. D-glycero-beta-D-manno-Heptose 1,7-bisphosphate + H2O <=> D-glycero-beta-D-manno-Heptose 1-phosphate + Orthophosphate (R05647, EC 3.1.3.82). Catalysed by D-glycero-D-manno-heptose 1,7-bisphosphate phosphatase: HP_0860.
(4) D-glycero-beta-D-manno-Heptose 1-phosphate => ADP-D-glycero-beta-D-manno-heptose. ATP + D-glycero-beta-D-manno-Heptose 1-phosphate <=> Diphosphate + ADP-D-glycero-beta-D-manno-heptose (R05644, EC 2.7.7.70). Catalysed by D-beta-D-heptose 7-phosphate kinase / D-beta-D-heptose 1-phosphate adenosyltransferase: HP_0858.
(5) ADP-D-glycero-beta-D-manno-heptose <=> ADP-L-glycero-beta-D-manno-heptose (R05176, EC 5.1.3.20). Catalysed by ADP-L-glycero-D-manno-heptose 6-epimerase: HP_0859.

Reaction sequence 4:
(1) D-Ribulose 5-phosphate => D-Arabinose 5-phosphate. D-Arabinose 5-phosphate <=> D-Ribulose 5-phosphate (R01530, EC 5.3.1.13). Catalysed by arabinose-5-phosphate isomerase: HP_1429.
(2) D-Arabinose 5-phosphate => 3-Deoxy-D-manno-octulosonate 8-phosphate. 3-Deoxy-D-manno-octulosonate 8-phosphate + Orthophosphate <=> Phosphoenolpyruvate + D-Arabinose 5-phosphate + H2O (R03254, EC 2.5.1.55). Catalysed by 2-dehydro-3-deoxyphosphooctonate aldolase (KDO 8-P synthase): HP_0003.
(3) 3-Deoxy-D-manno-octulosonate 8-phosphate => 3-Deoxy-D-manno-octulosonate. 3-Deoxy-D-manno-octulosonate 8-phosphate + H2O <=> 3-Deoxy-D-manno-octulosonate + Orthophosphate (R03350, EC 3.1.3.45). Catalysed by 3-deoxy-D-manno-octulosonate 8-phosphate phosphatase (KDO 8-P phosphatase): HP_1570.
(4) 3-Deoxy-D-manno-octulosonate => CMP-3-deoxy-D-manno-octulosonate. CTP + 3-Deoxy-D-manno-octulosonate <=> Diphosphate + CMP-3-deoxy-D-manno-octulosonate (R03351, EC 2.7.7.38). Catalysed by 3-deoxy-manno-octulosonate cytidylyltransferase (CMP-KDO synthetase): HP_0230.

Reaction sequence 5:
(1) alpha-D-Glucose => alpha-D-Glucose 6-phosphate. ATP + alpha-D-Glucose <=> ADP + alpha-D-Glucose 6-phosphate (R01786, EC 2.7.1.2). Catalysed by glucokinase: HP_1103.
(2) alpha-D-Glucose 6-phosphate => D-Glucose 1-phosphate. D-Glucose 1-phosphate <=> alpha-D-Glucose 6-phosphate (R00959, EC 5.4.2.2). Catalysed by phosphomannomutase / phosphoglucomutase: HP_1275.
(3) D-Glucose 1-phosphate => UDP-glucose. UTP + D-Glucose 1-phosphate <=> Diphosphate + UDP-glucose (R00289, EC 2.7.7.9). Catalysed by UTP--glucose-1-phosphate uridylyltransferase: HP_0646.

Reaction sequence 6:
(1) GDP-mannose => GDP-4-dehydro-6-deoxy-D-mannose. GDP-mannose <=> GDP-4-dehydro-6-deoxy-D-mannose + H2O (R00888, EC 4.2.1.47). Catalysed by GDPmannose 4,6-dehydratase: HP_0044.
(2) GDP-4-dehydro-6-deoxy-D-mannose => GDP-L-fucose. GDP-L-fucose + NADP+ <=> GDP-4-dehydro-6-deoxy-D-mannose + NADPH + H+ (R05692, EC 1.1.1.271). Catalysed by GDP-L-fucose synthase: HP_0045.

Reaction sequence 7 (genes listed for only part of it):
(1) D-Fructose 6-phosphate <=> D-Mannose 6-phosphate. Reaction R00772. No gene is listed for this step.
(2) D-Mannose 6-phosphate <=> D-Mannose 1-phosphate (R01818, EC 5.4.2.8). Catalysed by phosphomannomutase / phosphoglucomutase: HP_1275.
(3) D-Mannose 1-phosphate => GDP-mannose. GTP + D-Mannose 1-phosphate <=> Diphosphate + GDP-mannose (R00885, EC 2.7.7.13). Catalysed by mannose-1-phosphate guanylyltransferase: HP_0043.
(4) GDP-mannose => GDP-4-dehydro-6-deoxy-D-mannose. Reaction R00888 (HP_0044), as in step 1 of reaction sequence 6.
(5) GDP-4-dehydro-6-deoxy-D-mannose => GDP-4-amino-4,6-dideoxy-alpha-D-mannose. Reaction R10460. No gene is listed for this step.

Reaction sequence 8 (genes listed for only part of it):
(1) Sedoheptulose 7-phosphate <=> D-glycero-alpha-D-manno-Heptose 7-phosphate (R09769, EC 5.3.1.28). Catalysed by D-sedoheptulose 7-phosphate isomerase: HP_0857.
(2) D-glycero-alpha-D-manno-Heptose 7-phosphate => D-glycero-alpha-D-manno-Heptose 1,7-bisphosphate. Reaction R09770. No gene is listed for this step.
(3) D-glycero-alpha-D-manno-Heptose 1,7-bisphosphate => D-glycero-alpha-D-manno-Heptose 1-phosphate. D-glycero-alpha-D-manno-Heptose 1,7-bisphosphate + H2O <=> D-glycero-alpha-D-manno-Heptose 1-phosphate + Orthophosphate (R09771, EC 3.1.3.83). Catalysed by D-glycero-D-manno-heptose 1,7-bisphosphate phosphatase: HP_0860.
(4) D-glycero-alpha-D-manno-Heptose 1-phosphate => GDP-D-glycero-alpha-D-manno-heptose. Reaction R09772. No gene is listed for this step.

Further reactions:
  UDP-N-acetyl-2-amino-2-deoxy-D-glucuronate => UDP-2-acetamido-2-deoxy-alpha-D-ribo-hex-3-uluronate. UDP-N-acetyl-2-amino-2-deoxy-D-glucuronate + NAD+ <=> UDP-2-acetamido-2-deoxy-alpha-D-ribo-hex-3-uluronate + NADH + H+ (R10140, EC 1.1.1.335). Catalysed by UDP-N-acetyl-2-amino-2-deoxyglucuronate dehydrogenase: HP_0679.
  UDP-glucose <=> UDP-alpha-D-galactose (R00291, EC 5.1.3.2). Catalysed by UDP-glucose 4-epimerase: HP_0360.
  alpha-D-Glucose 6-phosphate <=> D-Fructose 6-phosphate (R13199, EC 5.3.1.9). Catalysed by glucose-6-phosphate isomerase: HP_1166.

This pathway is Biosynthesis of nucleotide sugars - Helicobacter pylori 26695.
KEGG pathway hpy01250
Class: Pathway map

Modules complete in this genome:
  CMP-KDO biosynthesis, ribulose-5P => CMP-KDO (M00063)
  ADP-LDmanHep biosynthesis, sedoheptulose-7P => ADP-LDmanHep (M00064)
  UDP-Glc biosynthesis, Glc => UDP-Glc (M00549)
  UDP-GlcNAc biosynthesis, prokaryotes, Fru-6P => UDP-GlcNAc (M00909)
  UDP-MurNAc biosynthesis, Fru-6P => UDP-MurNAc (M00995)
  GDP-L-Fuc biosynthesis, GDP-Man => GDP-L-Fuc (M01016)
  CMP-Pse5Ac7Ac biosynthesis, UDP-GlcNAc => CMP-Pse5Ac7Ac (M01007)
